Lysine biosynthesis in Anaerostipes caccae L1-92
Subsystem of . (ModelSEED/MicrobiomeNotebooks), a genome-scale metabolic model of Anaerostipes caccae L1-92. It holds 18 reactions and 12 genes.
The model file names no subsystems; reactions are grouped by the subsystem or pathway that their identifiers have in BiGG, VMH, KEGG or MetaCyc, so a group may be only a fragment of its pathway.

1. L-aspartate-4-semialdehyde hydro-lyase [adding pyruvate and cyclizing; (2S,4S)-4-hydroxy-2,3,4,5-tetrahydrodipicolinate-forming] (rxn40037_c0), EC 4.3.3.7
   Pyruvate + L-Aspartate4-semialdehyde -> H2O + H+ + (2S,4S)-4-Hydroxy-2,3,4,5-tetrahydrodipicolinate  (cytosol)
   Genes: KCEMEB_00770 or KCEMEB_12985

2. 2,3,4,5-tetrahydrodipicolinate:NADP+ 4-oxidoreductase (rxn39452_c0)
   H2O + NADP + tetrahydrodipicolinate <-> NADPH + H+ + (2S,4S)-4-Hydroxy-2,3,4,5-tetrahydrodipicolinate  (cytosol)
   Genes: KCEMEB_12980

3. 2,3,4,5-tetrahydrodipicolinate:NAD+ 4-oxidoreductase (rxn39451_c0), EC 1.17.1.8
   H2O + NAD + tetrahydrodipicolinate <-> NADH + H+ + (2S,4S)-4-Hydroxy-2,3,4,5-tetrahydrodipicolinate  (cytosol)
   Genes: KCEMEB_12980

4. LL-2,6-Diaminoheptanedioate 2-epimerase (rxn01974_c0), EC 5.1.1.7
   LL-2,6-Diaminopimelate <-> meso-2,6-Diaminopimelate  (cytosol)
   Genes: KCEMEB_07105

5. UDP-N-acetylmuramoyl-L-alanyl-D-glutamate:(L)-meso-2,6-diaminoheptanedioate gamma-ligase (ADP-forming) (rxn02011_c0), EC 6.3.2.13
   ATP + meso-2,6-Diaminopimelate + UDP-N-acetylmuramoyl-L-alanyl-D-glutamate -> ADP + Phosphate + H+ + UDP-N-acetylmuramoyl-L-alanyl-D-gamma-glutamyl-meso-2-6-diaminopimelate  (cytosol)
   Genes: KCEMEB_07110

6. UDP-N-acetylmuramoyl-L-alanyl-D-glutamyl-meso-2,6-diaminoheptanedioate:D-alanyl-D-alanine ligase(ADP-forming) (rxn03164_c0), EC 6.3.2.10, 6.3.2.15
   ATP + Ala-Ala + UDP-N-acetylmuramoyl-L-alanyl-D-gamma-glutamyl-meso-2-6-diaminopimelate -> ADP + Phosphate + H+ + UDP-N-acetylmuramoyl-L-alanyl-D-glutamyl-6-carboxy-L-lysyl-D-alanyl- D-alanine  (cytosol)
   Genes: KCEMEB_13850

7. meso-2,6-diaminoheptanedioate:NADP+ oxidoreductase (deaminating) (rxn01991_c0), EC 1.4.1.16
   H2O + NADP + meso-2,6-Diaminopimelate <-> NADPH + NH3 + H+ + L-2-Amino-6-oxopimelate  (cytosol)
   Genes: KCEMEB_00120

8. rxn03012 (rxn03012_c0), EC 3.5.99.-
   L-2-Amino-6-oxopimelate -> H2O + H+ + tetrahydrodipicolinate  (cytosol)

9. 2,3,4,5-Tetrahydrodipicolinate:NADP+ oxidoreductase (rxn02929_c0), EC 1.3.1.26
   NADP + tetrahydrodipicolinate <-> NADPH + H+ + Dihydrodipicolinate  (cytosol)
   Genes: KCEMEB_12980

10. Acetyl-CoA:L-2,3,4,5-tetrahydrodipicolinate N2-acetyltransferase (rxn03030_c0), EC 2.3.1.89
   H2O + Acetyl-CoA + tetrahydrodipicolinate -> CoA + L-2-Acetamido-6-oxopimelate  (cytosol)

11. Acetyl-L,L-diaminopimelate aminotransferase (rxn03086_c0), EC 2.6.1.-
   L-2-Acetamido-6-oxopimelate + L-Glutamate -> 2-Oxoglutarate + N-acetyl-LL-2,6-diaminopimelate  (cytosol)

12. LL-2,6-diaminoheptanedioate:2-oxoglutarate aminotransferase (rxn07441_c0), EC 2.6.1.83
   2-Oxoglutarate + LL-2,6-Diaminopimelate -> H2O + L-Glutamate + H+ + tetrahydrodipicolinate  (cytosol)
   Genes: KCEMEB_12790

13. acetyl-CoA:2-oxoglutarate C-acetyltransferase (thioester-hydrolysing, carboxymethyl forming) (rxn00202_c0), EC 2.3.3.14, 4.1.3.21
   H2O + Acetyl-CoA + 2-Oxoglutarate -> CoA + H+ + Homocitrate  (cytosol)

14. 2-Hydroxybutane-1,2,4-tricarboxylate hydro-lyase (rxn02466_c0), EC 4.2.1.114
   Homocitrate -> cis-Homoaconitate + H2O  (cytosol)

15. Homoisocitrate hydro-lyase (rxn03034_c0), EC 4.2.1.114, 4.2.1.36
   H2O + cis-Homoaconitate -> Homoisocitrate  (cytosol)

16. (1R,2S)-1-hydroxybutane-1,2,4-tricarboxylate:NAD+ oxidoreductase (decarboxylating) (rxn01419_c0), EC 1.1.1.286, 1.1.1.87
   Homoisocitrate + NAD -> 2-Oxoadipate + NADH + CO2  (cytosol)

17. N6-Acetyl-LL-2,6-diaminoheptanedioate amidohydrolase (rxn01972_c0), EC 3.5.1.47
   H2O + N-acetyl-LL-2,6-diaminopimelate <-> Acetate + LL-2,6-Diaminopimelate  (cytosol)
   Genes: KCEMEB_04885 or KCEMEB_09410 or KCEMEB_09415

18. meso-2,6-diaminoheptanedioate carboxy-lyase (L-lysine-forming) (rxn00313_c0), EC 4.1.1.20
   H+ + meso-2,6-Diaminopimelate -> CO2 + L-Lysine  (cytosol)
   Genes: KCEMEB_03070

Genes: KCEMEB_07105, KCEMEB_04885, KCEMEB_09410, KCEMEB_09415, KCEMEB_07110, KCEMEB_00120, KCEMEB_03070, KCEMEB_12790, KCEMEB_13850, KCEMEB_12980, KCEMEB_00770, KCEMEB_12985